One subsystem of Gut microbiome atlas model msp_0236, a genome-scale metabolic model of [Eubacterium] ventriosum (metagenomic species pangenome msp_0236): 6 reactions.
The model file names no subsystems; reactions are grouped by the subsystem or pathway that their identifiers have in BiGG, VMH, KEGG or MetaCyc, so a group may be only a fragment of its pathway.

1. (R)-2-Methyl-3-oxopropanoyl-CoA CoA-carbonylmutase, EC 5.4.99.2
   L-methylmalonyl-CoA ⇌ Succinyl-CoA  (cytosol)

2. L-Leucine:2-oxoglutarate aminotransferase, EC 2.6.1.42, 2.6.1.6, 2.6.1.67
   2-Oxoglutarate + L-Leucine ⇌ L-Glutamate + 4MOP  (cytosol)

3. L-Valine:2-oxoglutarate aminotransferase, EC 2.6.1.42, 2.6.1.6
   2-Oxoglutarate + L-Valine ⇌ L-Glutamate + 3-Methyl-2-oxobutanoate  (cytosol)

4. L-Isoleucine:2-oxoglutarate aminotransferase, EC 2.6.1.42
   2-Oxoglutarate + L-Isoleucine ⇌ L-Glutamate + 3MOP  (cytosol)

5. Propanoyl-CoA:carbon-dioxide ligase (ADP-forming), EC 6.4.1.3
   ATP + Propionyl-CoA + H2CO3 → ADP + Phosphate + H+ + D-methylmalonyl-CoA  (cytosol)

6. 3-Methylcrotonoyl-CoA:carbon-dioxide ligase (ADP-forming), EC 6.4.1.4
   ATP + H2CO3 + Dimethylacryloyl-CoA ⇌ ADP + Phosphate + H+ + 3-Methylglutaconyl-CoA  (cytosol)

Subsystem: Valine, leucine and isoleucine degradation